1262875.0 (lanl/friendlyNets): superpathway of chorismate metabolism
Organism: Eggerthella sp. CAG:209
4 reactions and 3 genes.
The model file names no subsystems; reactions are grouped by the subsystem or pathway that their identifiers have in BiGG, VMH, KEGG or MetaCyc, so a group may be only a fragment of its pathway.

reaction | equation | compartment | EC | gene rule | PMID
rxn08333_c0: 1,4-dihydroxy-2-naphthoate octaprenyltransferase | 1-4-Dihydroxy-2-naphthoate + Farnesylfarnesylgeraniol → CO2 + 2-Demethylmenaquinol 8 + PPi | cytosol | 2.5.1.74 | CDB33656.1 | -
rxn08130_c0: S-adenosylmethione:2-demthylmenaquinole methyltransferase (menaquinone 8) | S-Adenosyl-L-methionine + 2-Demethylmenaquinol 8 ⇌ S-Adenosyl-homocysteine + H+ + Menaquinol 8 | cytosol | 2.1.1.163 | CDB33191.1 | -
rxn00299_c0: GTP 7,8-8,9-dihydrolase | H2O + GTP → Formate + H+ + 7,8-Dihydroneopterin 3'-triphosphate | cytosol | 3.5.4.16 | CDB34039.1 | -
rxn40674_c0: 5-demethylubiquinone-8 methyltransferase | S-Adenosyl-L-methionine + 2-Octaprenyl-3-methyl-5-hydroxy-6-methoxy-1,4-benzoquinone → S-Adenosyl-homocysteine + H+ + Ubiquinol-8 | cytosol | 2.1.1.64 | - | -

Genes: CDB33656.1, CDB34039.1, CDB33191.1